Path2Models BMID000000140607: Butanoate metabolism
Organism: Methanococcus vannielii (strain SB / ATCC 35089 / DSM 1224)
10 reactions and 22 genes.
The model assigns no subsystems; reactions are grouped by the KEGG pathway of their KEGG reaction, so a group may be only a fragment of its pathway. Arrows are two-way because the pipeline did not curate directions.

reaction | equation | compartment | EC | gene rule | PMID
acetyl-CoA:acetoacetyl-CoA C-acetyltransferase (thioester-hydrolysing, carboxymethyl-forming) | H(+) + CoA + (3S)-3-hydroxy-3-methylglutaryl-CoA(5-) ⇌ acetoacetyl-CoA(4-) + H2O + acetyl-CoA(4-) | intracellular | 2.3.3.10, 4.1.3.5 | MEVAN_RS02680 | -
Acetyl-CoA:acetyl-CoA C-acetyltransferase | CoA + acetoacetyl-CoA(4-) ⇌ 2 acetyl-CoA(4-) | intracellular | 2.3.1.16, 2.3.1.9 | MEVAN_RS02685 | -
pyruvate:ferredoxin 2-oxidoreductase (CoA-acetylating) | H(+) + CO(2) + reduced ferredoxin + acetyl-CoA(4-) ⇌ CoA + oxidized ferredoxin + pyruvate | intracellular | 1.2.7.-, 1.2.7.1 | porB or porA or porD or MEVAN_RS04160 or MEVAN_RS03300 or MetaCyc_GI04_588_MONOMER or MetaCyc_GI04_826_MONOMER or MetaCyc_GI04_828_MONOMER or MetaCyc_GI04_829_MONOMER | -
pyruvate:pyruvate acetaldehydetransferase (decarboxylating) | H(+) + 2 pyruvate ⇌ CO(2) + 2-acetyllactate | intracellular | 2.2.1.6, 4.1.3.18 | MEVAN_RS05905 or ilvN or MEVAN_RS07925 or MetaCyc_GI04_1591_MONOMER or MetaCyc_GI04_1592_MONOMER | -
2-Acetolactate carboxy-lyase | H(+) + 2-acetyllactate ⇌ CO(2) + (R)-acetoin | intracellular | 4.1.1.5 | budA or MetaCyc_GI04_1535_MONOMER | -
Acetyl-CoA:formate C-acetyltransferase | CoA + pyruvate ⇌ acetyl-CoA(4-) + formate | intracellular | 1.97.1.4, 2.3.1.54 | MEVAN_RS03300 or porB or porA or porD or MEVAN_RS04160 | -
Butanoyl-CoA:acetate CoA-transferase | acetyl-CoA(4-) + butyrate ⇌ butanoyl-CoA + acetate | intracellular | 2.8.3.8 | - | -
Succinate:ubiquinone oxidoreductase | succinate(2-) + Ubiquinone ⇌ Ubiquinol + fumarate(2-) | intracellular | 1.3.5.1 | tfrB or tfrA | -
R03937 | 4 H(+) + H2O + trans-glutaconyl-CoA ⇌ 3 H(+) + 2-Hydroxyglutaryl-CoA | intracellular | 4.2.1.- | MetaCyc_GI04_1403_MONOMER or MetaCyc_GI04_1673_MONOMER | -
(3R)-3-Hydroxybutanoyl-CoA hydro-lyase | H2O + crotonoyl-CoA(4-) ⇌ (R)-3-hydroxybutanoyl-CoA(4-) | intracellular | 1.1.1.36, 4.2.1.55 | - | -

Genes: porB, porA, porD, MEVAN_RS04160, MEVAN_RS03300, MetaCyc_GI04_588_MONOMER, MetaCyc_GI04_826_MONOMER, MetaCyc_GI04_828_MONOMER, MetaCyc_GI04_829_MONOMER, MEVAN_RS02685, MEVAN_RS02680, MEVAN_RS05905, ilvN, MEVAN_RS07925, MetaCyc_GI04_1591_MONOMER, MetaCyc_GI04_1592_MONOMER, budA, MetaCyc_GI04_1535_MONOMER, tfrB, tfrA, MetaCyc_GI04_1403_MONOMER, MetaCyc_GI04_1673_MONOMER